De Novo Triacylglycerol Biosynthesis TG(16:0/16:0/18:3(6Z,9Z,12Z)) (SMP0017665, PW018540)

Organism: Homo sapiens
Category: Metabolic

Description:
A triglyceride (TG, triacylglycerol, TAG, or triacylglyceride) is an ester derived from glycerol and three fatty acids. Triglycerides are the main constituents of body fat in humans and other animals, as well as vegetable fat. They are also present in the blood to enable the bidirectional transference of adipose fat and blood glucose from the liver, and are a major component of human skin oils. (Wikipedia) De novo biosynthesis of triglycerides is also known as the phosphatidic acid pathway, and it is mainly associated with the liver and adipose tissue. All membrane-localized enzymes are coloured dark green in the image. First, dihydroxyacetone phosphate (or glycerone phosphate) from glycolysis is used by the cytosolic enzyme glycerol-3-phosphate dehydrogenase [NAD(+)] to synthesize sn-glycerol 3-phosphate. Second, the mitochondrial outer membrane enzyme glycerol-3-phosphate acyltransferase esterifies an acyl-group to the sn-1 position of sn-glycerol 3-phosphate to form 1-acyl-sn-glycerol 3-phosphate (lysophosphatidic acid or LPA). The next three steps are localized to the endoplasmic reticulum membrane. The enzyme 1-acyl-sn-glycerol-3-phosphate acyltransferase converts LPA into phosphatidic acid (1,2-diacyl-sn-glycerol 3-phosphate) by esterifying an acyl-group to the sn-2 position of the glycerol backbone. Next, magnesium-dependent phosphatidate phosphatase catalyzes the conversion of phosphatidic acid into diacylglycerol. Last, the enzyme diacylglycerol O-acyltransferase synthesizes triacylglycerol from diacylglycerol and a fatty acyl-CoA.

Steps:
1. NADH + Dihydroxyacetone phosphate + Hydrogen Ion => NAD + Glycerol 3-phosphate; catalysed by Glycerol-3-phosphate dehydrogenase [NAD(+)], cytoplasmic (GPD1)
2. Palmityl-CoA + Glycerol 3-phosphate => Coenzyme A + LPA(16:0/0:0); catalysed by Glycerol-3-phosphate acyltransferase 1, mitochondrial (GPAM)
3. Palmityl-CoA + LPA(16:0/0:0) => Coenzyme A + PA(16:0/16:0); catalysed by 1-acyl-sn-glycerol-3-phosphate acyltransferase alpha (AGPAT1)
4. Water + PA(16:0/16:0) => DG(16:0/16:0/0:0) + Phosphate; catalysed by Phosphatidate phosphatase LPIN1 (LPIN1)
5. gamma-Linolenoyl-CoA + DG(16:0/16:0/0:0) => Coenzyme A + TG(16:0/16:0/18:3(6Z,9Z,12Z)); catalysed by Diacylglycerol O-acyltransferase 1 (DGAT1)

Linked pathways:
Glycolysis via Dihydroxyacetone phosphate

Proteins:
Glycerol-3-phosphate acyltransferase 1, mitochondrial (GPAM, Q9HCL2); Glycerol-3-phosphate dehydrogenase [NAD(+)], cytoplasmic (GPD1, P21695); 1-acyl-sn-glycerol-3-phosphate acyltransferase alpha (AGPAT1, Q99943); Diacylglycerol O-acyltransferase 1 (DGAT1, O75907); Phosphatidate phosphatase LPIN1 (LPIN1, Q14693)

Metabolites:
Coenzyme A; DG(16:0/16:0/0:0); Dihydroxyacetone phosphate; Glycerol 3-phosphate; Hydrogen Ion; LPA(16:0/0:0); NAD; NADH; PA(16:0/16:0); Palmityl-CoA; Phosphate; TG(16:0/16:0/18:3(6Z,9Z,12Z)); Water; gamma-Linolenoyl-CoA

References:
PMID 18238778, PMID 21873652, PMID 16214399, PMID 8944226, PMID 24549054, PMID 7772607, PMID 14702039, PMID 17974005